AGORA 1.03 Marvinbryantia formatexigens I-52, DSM 14469: Pentose phosphate pathway
Organism: Marvinbryantia formatexigens I-52, DSM 14469
18 reactions and 21 genes.

- ATP + 2-deoxy-D-ribose → 2-deoxy-D-ribose 5-phosphate(2-) + ADP + proton in the cytosol. Deoxyribokinase (EC 2.7.1.15), encoded by 478749.5.peg.1171.
- 2-deoxy-D-ribose 5-phosphate(2-) ⇌ acetaldehyde + Glyceraldehyde 3-phosphate in the cytosol. 2-Deoxy-D-ribose-5-phosphate acetaldehyde-lyase, encoded by 478749.5.peg.3059.
- alpha-D-Ribose 5-phosphate + D-xylulose 5-phosphate(2-) ⇌ Glyceraldehyde 3-phosphate + Sedoheptulose 7-phosphate in the cytosol. Transketolase (EC 2.2.1.1), encoded by 478749.5.peg.4060 and 478749.5.peg.4061.
- D-Erythrose 4-phosphate + D-xylulose 5-phosphate(2-) ⇌ D-Fructose 6-phosphate + Glyceraldehyde 3-phosphate in the cytosol. Transketolase (EC 2.2.1.1), encoded by 478749.5.peg.4060 and 478749.5.peg.4061.
- ATP + Sedoheptulose 7-phosphate → ADP + proton + Sedoheptulose 1,7-bisphosphate in the cytosol. ATPSedoheptulose 7-phosphate 1-phosphotransferase (EC 2.7.1, 2.7.1.11), encoded by 478749.5.peg.1572 or 478749.5.peg.2467 or 478749.5.peg.2536 or 478749.5.peg.4056.
- Sedoheptulose 1,7-bisphosphate ⇌ Dihydroxyacetone phosphate + D-Erythrose 4-phosphate in the cytosol. Sedoheptulose 1,7-bisphosphate D-glyceraldehyde-3-phosphate-lyase (EC 4.1.2, 4.1.2.13), encoded by 478749.5.peg.1172 or 478749.5.peg.2466 or 478749.5.peg.704.
- 2-Deoxy-D-ribose 1-phosphate ⇌ 2-deoxy-D-ribose 5-phosphate(2-) in the cytosol. 2-Deoxy-D-Ribose 1-Phosphate 1, 5-Phosphomutase Ec:5.4.2.7, encoded by 478749.5.peg.3057.
- 2-Dehydro-3-deoxy-D-gluconate 6-phosphate → Glyceraldehyde 3-phosphate + pyruvate in the cytosol. 2-dehydro-3-deoxy-phosphogluconate aldolase (EC 4.1.2.14, 4.1.2.55), no gene assigned.
- D-gluconate → 2-Dehydro-3-deoxy-D-gluconate + Water in the cytosol. Gluconate dehydratase, encoded by 478749.5.peg.844.
- 6-phospho-D-glucono-1,5-lactone + Water → 6-Phospho-D-gluconate + proton in the cytosol. 6-Phosphogluconolactonase (EC 3.1.1.31), encoded by 478749.5.peg.1285.
- alpha-D-Ribose 1-phosphate ⇌ alpha-D-Ribose 5-phosphate in the cytosol. Phosphopentomutase (EC 5.4.2, 5.4.2.2, 5.4.2.7), encoded by 478749.5.peg.3057.
- ATP + alpha-D-Ribose 5-phosphate ⇌ AMP + proton + 5-Phospho-alpha-D-ribose 1-diphosphate in the cytosol. Phosphoribosylpyrophosphate Synthetase (EC 2.7.6.1), encoded by 478749.5.peg.1213 or 478749.5.peg.252.
- alpha-D-Ribose 5-phosphate ⇌ D-ribulose 5-phosphate(2-) in the cytosol. Ribose-5-Phosphate Isomerase (EC 5.3.1.6), encoded by 478749.5.peg.3044.
- D-ribulose 5-phosphate(2-) ⇌ D-xylulose 5-phosphate(2-) in the cytosol. Ribulose 5-Phosphate 3-Epimerase (EC 5.1.3.1), encoded by 478749.5.peg.2567.
- ATP + D-ribose → ADP + proton + alpha-D-Ribose 5-phosphate in the cytosol. Ribokinase (EC 2.7.1.15), encoded by 478749.5.peg.1171.
- ATP + D-ribulose → ADP + proton + D-ribulose 5-phosphate(2-) in the cytosol. D-Ribulokinase, encoded by 478749.5.peg.2800.
- ATP + L-Ribulose → ADP + proton + L-Ribulose 5-phosphate in the cytosol. L-ribulokinase (L-ribulose) (EC 2.7.1.16), encoded by 478749.5.peg.2800.
- ATP + D-xylulose → ADP + proton + D-xylulose 5-phosphate(2-) in the cytosol. Xylulokinase (EC 2.7.1.17), encoded by 478749.5.peg.2026 or 478749.5.peg.89.